A KEGG organism pathway
Organism: Achromobacter sp. AONIH1 (Prokaryotes > Bacteria > Betaproteobacteria > Achromobacter)
Projected from a reference pathway through KEGG orthologs, so not all of it need apply to this organism.

[Reaction sequence 1]
Step 1: Nitrate => Nitrite. Nitrite + Acceptor + H2O <=> Nitrate + Reduced acceptor (R00798, EC 1.7.99.-). Catalysed by nitrate reductase / nitrite oxidoreductase, alpha subunit: C2U31_19380; nitrate reductase / nitrite oxidoreductase, beta subunit: narH (C2U31_19385); assimilatory nitrate reductase catalytic subunit: C2U31_28490; nitrate reductase gamma subunit: narI (C2U31_19395); nitrate reductase (cytochrome): C2U31_23425; nitrate reductase (cytochrome), electron transfer subunit: C2U31_23430.
Step 2: Nitrite => Ammonia. Ammonia + 3 NAD+ + 2 H2O <=> Nitrite + 3 NADH + 3 H+ (R00787, EC 1.7.1.4). Catalysed by nitrite reductase [NAD(P)H] small subunit: nirD (C2U31_28495); nitrite reductase [NAD(P)H] large subunit: C2U31_28500. Alternatively: Ammonia + 3 NADP+ + 2 H2O <=> Nitrite + 3 NADPH + 3 H+ (R00789, EC 1.7.1.4). Catalysed by nitrite reductase [NAD(P)H] small subunit: nirD; nitrite reductase [NAD(P)H] large subunit: C2U31_28500.

[Reaction sequence 2]
Step 1: Nitrate => Nitrite. Reaction R00798 (C2U31_19380, narH, C2U31_28490, narI, C2U31_23425, C2U31_23430), as in step 1 of reaction sequence 1.
  Alternative to step 1: Nitrate => Nitrite. 2 Ferrocytochrome + Nitrate <=> 2 Ferricytochrome + Nitrite + H2O (R03071, EC 1.9.6.1). Catalysed by nitrate reductase (cytochrome): C2U31_23425.
Step 2: Nitrite => Nitric oxide. Nitric oxide + H2O + Ferricytochrome c <=> Nitrite + Ferrocytochrome c + H+ (R00783, EC 1.7.2.1). Catalysed by nitrite reductase (NO-forming): nirK (C2U31_17265). Alternatively: Nitric oxide + H2O + Oxidized azurin <=> Nitrite + Reduced azurin + H+ (R00785, EC 1.7.2.1). Catalysed by nitrite reductase (NO-forming): nirK.
Step 3: Nitric oxide => Nitrous oxide. 2 Nitric oxide + 2 Ferrocytochrome c + 2 H+ <=> Nitrous oxide + 2 Ferricytochrome c + H2O (R00294, EC 1.7.2.5). Catalysed by nitric oxide reductase subunit B: C2U31_17285.
Step 4: Nitrous oxide => Nitrogen. Nitrogen + 2 Ferricytochrome c + H2O <=> Nitrous oxide + 2 Ferrocytochrome c + 2 H+ (R02804, EC 1.7.2.4). Catalysed by nitrous-oxide reductase: nosZ (C2U31_26385).

[Further reactions]
  Nitrate => Nitrite. Nitrate + Hydroquinone <=> Nitrite + Quinone + H2O (R09497, EC 1.7.5.1). Catalysed by nitrate reductase / nitrite oxidoreductase, alpha subunit: C2U31_19380; nitrate reductase / nitrite oxidoreductase, beta subunit: narH; nitrate reductase gamma subunit: narI.

The pathway described above: Nitrogen cycle - Achromobacter sp. AONIH1
KEGG pathway achr01310
Class: Pathway map

[Modules complete in this genome]
  Assimilatory nitrate reduction, nitrate => ammonia (M00531)
